# Degradation of aromatic compounds - Ectopseudomonas mendocina ymp
KEGG pathway pmy01220
Organism: Ectopseudomonas mendocina ymp (Prokaryotes > Bacteria > other Gammaproteobacteria > Ectopseudomonas)
The steps and any description are KEGG's general ones. This genome's genes are matched to them by orthology.
Class: Pathway map

Reactions:
5-Carboxymethyl-2-hydroxymuconate <=> 5-Carboxy-2-oxohept-3-enedioate (R04379, EC 5.3.3.10). Catalysed by 5-carboxymethyl-2-hydroxymuconate isomerase: Pmen_1340.
2-Oxo-2,3-dihydrofuran-5-acetate => 3-Oxoadipate. 2-Oxo-2,3-dihydrofuran-5-acetate + H2O <=> 3-Oxoadipate (R02991, EC 3.1.1.24). Catalysed by 3-oxoadipate enol-lactonase: Pmen_1295.
3,4-Dihydroxybenzoate => 3-Carboxy-cis,cis-muconate. 3,4-Dihydroxybenzoate + Oxygen <=> 3-Carboxy-cis,cis-muconate (R01631, EC 1.13.11.3). Catalysed by protocatechuate 3,4-dioxygenase, beta subunit: Pmen_0474.
2-Carboxy-2,5-dihydro-5-oxofuran-2-acetate => 2-Oxo-2,3-dihydrofuran-5-acetate. 2-Carboxy-2,5-dihydro-5-oxofuran-2-acetate <=> 2-Oxo-2,3-dihydrofuran-5-acetate + CO2 (R03470, EC 4.1.1.44). Catalysed by 4-carboxymuconolactone decarboxylase: Pmen_0850, Pmen_3442.
Phenol => 4-Hydroxybenzoate. 4-Hydroxybenzoate <=> Phenol + CO2 (R01238, EC 4.1.1.61). Catalysed by flavin prenyltransferase: Pmen_3825.
epsilon-Caprolactone => 6-Hydroxyhexanoic acid. epsilon-Caprolactone + H2O <=> 6-Hydroxyhexanoic acid (R03751, EC 3.1.1.83). Catalysed by epsilon-lactone hydrolase: Pmen_1891.
(4R,7R)-4-Isopropenyl-7-methyl-2-oxo-oxepanone => (3R)-6-Hydroxy-3-isopropenyl-heptanoate. (4R,7R)-4-Isopropenyl-7-methyl-2-oxo-oxepanone + H2O <=> (3R)-6-Hydroxy-3-isopropenyl-heptanoate (R06390, EC 3.1.1.83). Catalysed by epsilon-lactone hydrolase: Pmen_1891.
1-Hydroxymethylnaphthalene => 1-Naphthaldehyde. 1-Hydroxymethylnaphthalene + NAD+ <=> 1-Naphthaldehyde + NADH + H+ (R06917, EC 1.1.1.1). Catalysed by S-(hydroxymethyl)glutathione dehydrogenase / alcohol dehydrogenase: Pmen_3028; alcohol dehydrogenase, propanol-preferring: Pmen_0120.
(2-Naphthyl)methanol => 2-Naphthaldehyde. (2-Naphthyl)methanol + NAD+ <=> 2-Naphthaldehyde + NADH + H+ (R06927, EC 1.1.1.1). Catalysed by S-(hydroxymethyl)glutathione dehydrogenase / alcohol dehydrogenase: Pmen_3028; alcohol dehydrogenase, propanol-preferring: Pmen_0120.
